Pathway: Aminoacyl-tRNA biosynthesis - Microcystis sp. BLCC-F210
KEGG pathway mibl00970
Organism: Microcystis sp. BLCC-F210 (Prokaryotes > Bacteria > Cyanobacteriota > Microcystis)
Projected from a reference pathway through KEGG orthologs, so not all of it need apply to this organism.
Only part of this genome's gene assignments is listed here.
Class: Genetic Information Processing > Translation

## Reactions
- L-Tyrosine => L-Tyrosyl-tRNA(Tyr). ATP + L-Tyrosine + tRNA(Tyr) <=> AMP + Diphosphate + L-Tyrosyl-tRNA(Tyr) (R02918, EC 6.1.1.1). Catalysed by tyrosyl-tRNA synthetase: tyrS (ACE3JL_11745).
- L-Arginine => L-Arginyl-tRNA(Arg). ATP + L-Arginine + tRNA(Arg) <=> AMP + Diphosphate + L-Arginyl-tRNA(Arg) (R03646, EC 6.1.1.19). Catalysed by arginyl-tRNA synthetase: argS (ACE3JL_18145).
- L-Asparagine => L-Asparaginyl-tRNA(Asn). ATP + L-Asparagine + tRNA(Asn) <=> AMP + Diphosphate + L-Asparaginyl-tRNA(Asn) (R03648, EC 6.1.1.22). Catalysed by asparaginyl-tRNA synthetase: asnS (ACE3JL_17210).
- L-Asparaginyl-tRNA(Asn) => L-Aspartyl-tRNA(Asn). L-Asparaginyl-tRNA(Asn) + L-Glutamate + Orthophosphate + ADP <=> L-Aspartyl-tRNA(Asn) + L-Glutamine + ATP + H2O (R04212, EC 6.3.5.6). Catalysed by aspartyl-tRNA(Asn)/glutamyl-tRNA(Gln) amidotransferase subunit A: ACE3JL_20585; aspartyl-tRNA(Asn)/glutamyl-tRNA(Gln) amidotransferase subunit B: gatB (ACE3JL_04895); aspartyl-tRNA(Asn)/glutamyl-tRNA(Gln) amidotransferase subunit C: gatC (ACE3JL_21370).
- L-Cysteine => L-Cysteinyl-tRNA(Cys). ATP + L-Cysteine + tRNA(Cys) <=> AMP + Diphosphate + L-Cysteinyl-tRNA(Cys) (R03650, EC 6.1.1.16). Catalysed by cysteinyl-tRNA synthetase: cysS (ACE3JL_08625).
- Glutaminyl-tRNA => L-Glutamyl-tRNA(Gln). Glutaminyl-tRNA + L-Glutamate + Orthophosphate + ADP <=> L-Glutamyl-tRNA(Gln) + L-Glutamine + ATP + H2O (R03905, EC 6.3.5.7). Catalysed by aspartyl-tRNA(Asn)/glutamyl-tRNA(Gln) amidotransferase subunit A: ACE3JL_20585; aspartyl-tRNA(Asn)/glutamyl-tRNA(Gln) amidotransferase subunit B: gatB; aspartyl-tRNA(Asn)/glutamyl-tRNA(Gln) amidotransferase subunit C: gatC.
- Glycine => Glycyl-tRNA(Gly). ATP + Glycine + tRNA(Gly) <=> AMP + Diphosphate + Glycyl-tRNA(Gly) (R03654, EC 6.1.1.14). Catalysed by glycyl-tRNA synthetase alpha chain: glyQ (ACE3JL_04825); glycyl-tRNA synthetase beta chain: glyS (ACE3JL_11415).
- L-Histidine => L-Histidyl-tRNA(His). ATP + L-Histidine + tRNA(His) <=> AMP + Diphosphate + L-Histidyl-tRNA(His) (R03655, EC 6.1.1.21). Catalysed by histidyl-tRNA synthetase: hisS (ACE3JL_06025).
- L-Isoleucine => L-Isoleucyl-tRNA(Ile). ATP + L-Isoleucine + tRNA(Ile) <=> AMP + Diphosphate + L-Isoleucyl-tRNA(Ile) (R03656, EC 6.1.1.5). Catalysed by isoleucyl-tRNA synthetase: ileS (ACE3JL_07095).
- L-Leucine => L-Leucyl-tRNA. ATP + L-Leucine + tRNA(Leu) <=> AMP + Diphosphate + L-Leucyl-tRNA (R03657, EC 6.1.1.4). Catalysed by leucyl-tRNA synthetase: leuS (ACE3JL_02940).
- L-Lysine => L-Lysyl-tRNA. ATP + L-Lysine + tRNA(Lys) <=> AMP + Diphosphate + L-Lysyl-tRNA (R03658, EC 6.1.1.6). Catalysed by lysyl-tRNA synthetase, class I: lysS (ACE3JL_04400).
- L-Methionyl-tRNA + 10-Formyltetrahydrofolate <=> Tetrahydrofolate + N-Formylmethionyl-tRNA (R03940, EC 2.1.2.9). Catalysed by methionyl-tRNA formyltransferase: fmt (ACE3JL_07070).
- L-Phenylalanine => L-Phenylalanyl-tRNA(Phe). ATP + L-Phenylalanine + tRNA(Phe) <=> AMP + Diphosphate + L-Phenylalanyl-tRNA(Phe) (R03660, EC 6.1.1.20). Catalysed by phenylalanyl-tRNA synthetase alpha chain: pheS (ACE3JL_07480); phenylalanyl-tRNA synthetase beta chain: pheT (ACE3JL_20345).
- L-Serine => L-Seryl-tRNA(Ser). ATP + L-Serine + tRNA(Ser) <=> AMP + Diphosphate + L-Seryl-tRNA(Ser) (R03662, EC 6.1.1.11). Catalysed by seryl-tRNA synthetase: serS (ACE3JL_23000).
- L-Threonine => L-Threonyl-tRNA(Thr). ATP + L-Threonine + tRNA(Thr) <=> AMP + Diphosphate + L-Threonyl-tRNA(Thr) (R03663, EC 6.1.1.3). Catalysed by threonyl-tRNA synthetase: thrS (ACE3JL_04775), thrS (ACE3JL_09140).
- L-Tryptophan => L-Tryptophanyl-tRNA(Trp). ATP + L-Tryptophan + tRNA(Trp) <=> AMP + Diphosphate + L-Tryptophanyl-tRNA(Trp) (R03664, EC 6.1.1.2). Catalysed by tryptophanyl-tRNA synthetase: trpS (ACE3JL_20450).
- L-Aspartate => L-Aspartyl-tRNA(Asp). tRNA(Asp) + L-Aspartate + ATP <=> L-Aspartyl-tRNA(Asp) + Diphosphate + AMP (R05577, EC 6.1.1.12). Catalysed by aspartyl-tRNA synthetase: aspS (ACE3JL_10930).
- L-Glutamate => L-Glutamyl-tRNA(Glu). tRNA(Glu) + L-Glutamate + ATP <=> L-Glutamyl-tRNA(Glu) + Diphosphate + AMP (R05578, EC 6.1.1.17). Catalysed by glutamyl-tRNA synthetase: gltX (ACE3JL_04970).
- L-Serine => L-Seryl-tRNA(Sec). ATP + L-Serine + tRNA(Sec) <=> AMP + Diphosphate + L-Seryl-tRNA(Sec) (R08218, EC 6.1.1.11). Catalysed by seryl-tRNA synthetase: serS.

## Other genes on the map
- ACE3JL_15160: tRNA-Asp [K14221]
